964.22 (emmamglass/ProbioticsAndWomensHealth): genome-scale metabolic model of Herbaspirillum seropedicae
File 964.22.sbml in the GitHub repository emmamglass/ProbioticsAndWomensHealth.

The model has 1503 reactions, 1595 metabolites and 1628 genes. Metabolites by compartment: cytosol 1549, extracellular 46.
The model file names no subsystems; reactions are grouped by the subsystem or pathway that their identifiers have in BiGG, VMH, KEGG or MetaCyc, so a group may be only a fragment of its pathway.

Subsystems (reactions, genes):
- Reactions with no subsystem: 119, 273
- Purine metabolism: 82, 135
- Pyrimidine metabolism: 49, 51
- Exchange and demand reactions: 47, 0
- Fatty acid biosynthesis: 42, 46
- Porphyrin and chlorophyll metabolism: 39, 52
- Transport: 39, 0
- Arginine and proline metabolism: 34, 58
- Glycerophospholipid metabolism: 31, 30
- Ubiquinone and other terpenoid-quinone biosynthesis: 27, 48
- Benzoate degradation: 26, 50
- Glycolysis / Gluconeogenesis: 26, 59
- Cysteine and methionine metabolism: 26, 37
- Glycine, serine and threonine metabolism: 25, 48
- Phenylalanine metabolism: 24, 61
- Nicotinate and nicotinamide metabolism: 23, 39
- Lipopolysaccharide biosynthesis: 22, 27
- Pentose phosphate pathway: 21, 48
- Alanine, aspartate and glutamate metabolism: 21, 36
- Amino sugar and nucleotide sugar metabolism: 21, 32
- Valine, leucine and isoleucine degradation: 21, 35
- Fatty acid elongation: 21, 17
- Fructose and mannose metabolism: 20, 30
- Metabolism of xenobiotics by cytochrome P450: 20, 21
- Phenylalanine, tyrosine and tryptophan biosynthesis: 19, 36
- Chlorocyclohexane and chlorobenzene degradation: 19, 21
- Aminobenzoate degradation: 18, 34
- Valine, leucine and isoleucine biosynthesis: 17, 12
- Folate biosynthesis: 17, 17
- Pyruvate metabolism: 17, 30
- Pentose and glucuronate interconversions: 15, 32
- Fluorobenzoate degradation: 15, 22
- Pantothenate and CoA biosynthesis: 14, 23
- Starch and sucrose metabolism: 14, 18
- Xylene degradation: 14, 11
- Histidine metabolism: 14, 25
- Glyoxylate and dicarboxylate metabolism: 14, 38
- One carbon pool by folate: 14, 14
- Tyrosine metabolism: 13, 23
- Terpenoid backbone biosynthesis: 13, 12
- Steroid hormone biosynthesis: 13, 4
- Tryptophan metabolism: 12, 32
- Citrate cycle (TCA cycle): 12, 23
- Biosynthesis of unsaturated fatty acids: 11, 20
- Ascorbate and aldarate metabolism: 11, 20
- Lysine biosynthesis: 11, 27
- beta-Alanine metabolism: 11, 26
- Glutathione metabolism: 11, 18
- Riboflavin metabolism: 10, 10
- Toluene degradation: 10, 16
- Vitamin B6 metabolism: 10, 11
- Fatty Acid Degradation: 9, 39
- Limonene and pinene degradation: 9, 19
- Nitrogen metabolism: 9, 19
- Methane metabolism: 9, 14
- Propanoate metabolism: 9, 12
- Selenocompound metabolism: 8, 24
- Inositol phosphate metabolism: 8, 8
- Thiamine metabolism: 8, 10
- Chloroalkane and chloroalkene degradation: 8, 19
- Peptidoglycan biosynthesis: 8, 14
- Caffeine metabolism: 8, 1
- Lysine degradation: 7, 11
- Glycerolipid metabolism: 7, 15
- Galactose metabolism: 7, 14
- Biotin metabolism: 7, 11
- Glucosinolate biosynthesis: 7, 2
- Sulfur metabolism: 6, 20
- Cyanoamino acid metabolism: 6, 7
- Drug metabolism - other enzymes: 6, 9
- Butanoate metabolism: 6, 7
- Naphthalene degradation: 6, 12
- Streptomycin biosynthesis: 6, 13
- Biosynthesis of type II polyketide products: 6, 4
- Carotenoid biosynthesis: 6, 3
- Arachidonic acid metabolism: 6, 2
- Styrene degradation: 5, 15
- D-Glutamine and D-glutamate metabolism: 4, 6
- D-Alanine metabolism: 4, 7
- Taurine and hypotaurine metabolism: 4, 7
- Geraniol degradation: 4, 8
- Drug metabolism - cytochrome P450: 4, 21
- C5-Branched dibasic acid metabolism: 4, 5
- Ether lipid metabolism: 4, 8
- Steroid biosynthesis: 4, 2
- Monoterpenoid biosynthesis: 4, 1
- Carbon fixation pathways in prokaryotes: 3, 3
- Caprolactam degradation: 3, 16
- Phenylpropanoid biosynthesis: 3, 4
- Steroid degradation: 3, 4
- Synthesis and degradation of ketone bodies: 3, 6
- Biosynthesis of ansamycins: 3, 11
- fatty acid beta-oxidation II (peroxisome): 3, 11
- Nitrotoluene degradation: 3, 4
- alpha-Linolenic acid metabolism: 3, 3
- Biosynthesis of 12-, 14- and 16-membered macrolides: 3, 1
- Phosphonate and phosphinate metabolism: 2, 3
- D-Arginine and D-ornithine metabolism: 2, 1
- molybdenum cofactor biosynthesis: 2, 10
- Aminoacyl-tRNA biosynthesis: 2, 4
- Carbon fixation in photosynthetic organisms: 2, 10
- Butirosin and neomycin biosynthesis: 2, 7
- Atrazine degradation: 2, 1
- Primary bile acid biosynthesis: 2, 1
- Tropane, piperidine and pyridine alkaloid biosynthesis: 2, 1
- L-idonate degradation: 1, 1
- unsaturated, even numbered fatty acid beta-oxidation: 1, 5
- Retinol metabolism: 1, 8
- Lipoic acid metabolism: 1, 1
- pyruvate fermentation to acetate and lactate I: 1, 7
- glycerol degradation V: 1, 6
- sulfide oxidation III (persulfide dioxygenase): 1, 4
- Sphingolipid metabolism: 1, 2
- beta-alanine biosynthesis II: 1, 4
- superpathway of seleno-compound metabolism: 1, 2
- cyanate degradation: 1, 3
- itaconate biosynthesis II: 1, 1
- Ethylbenzene degradation: 1, 3
- 4-hydroxyphenylacetate degradation: 1, 2
- citrate lyase activation: 1, 2
- N-Glycan biosynthesis: 1, 1
- ribose phosphorylation: 1, 1
- superpathway of cytosolic glycolysis (plants), pyruvate dehydrogenase and TCA cycle: 1, 4
- Kdo transfer to lipid IVA III (Chlamydia): 1, 2
- polymyxin resistance: 1, 1
- gallate degradation II: 1, 2
- superpathway of (Kdo)2-lipid A biosynthesis: 1, 1
- Bisphenol degradation: 1, 1
- enterobacterial common antigen biosynthesis: 1, 1
- Dioxin degradation: 1, 2
- Polycyclic aromatic hydrocarbon degradation: 1, 2
- Penicillin and cephalosporin biosynthesis: 1, 1
- nylon-6 oligomer degradation: 1, 1
- acetyl-CoA fermentation to butanoate II: 1, 1
- mevalonate pathway II (archaea): 1, 0
- rubber biosynthesis: 1, 0
- poly(ribitol phosphate) wall teichoic acid biosynthesis I (B. subtilis): 1, 0
- L-leucine degradation I: 1, 0
- nitrate reduction I (denitrification): 1, 0
- L-lysine biosynthesis I: 1, 0
- iron reduction and absorption: 1, 0
- nitrite-dependent anaerobic methane oxidation: 1, 0

Biomass reaction Biomass Reaction: 0.4 Protein biosynthesis + 0.15 RNA transcription + 0.05 DNA replication + 0.05 Lipid + 0.2 Cell Wall polymer + 0.2 Cofactor Pool + 20 H2O + 20 ATP => Biomass + 20 ADP + 20 Phosphate